A KEGG organism pathway
Organism: Empidonax traillii (willow flycatcher) (Eukaryotes > Animals > Birds > Passeriformes) (part 2 of 2)
Projected from a reference pathway through KEGG orthologs, so not all of it need apply to this organism.

Further reactions
Phosphatidylserine <=> Phosphatidylethanolamine. Phosphatidylserine <=> Phosphatidylethanolamine + CO2 (R02055, EC 4.1.1.65). Catalysed by phosphatidylserine decarboxylase: PISD (114056643).
Phosphatidylethanolamine <=> Phosphatidate. Phosphatidylethanolamine + H2O <=> Ethanolamine + Phosphatidate (R02051, EC 3.1.4.4). Catalysed by phospholipase D1/2: PLD1 (114061178); phospholipase D3/4: PLD4 (114066723).
Phosphatidate <=> CDP-diacylglycerol. CTP + Phosphatidate <=> Diphosphate + CDP-diacylglycerol (R01799, EC 2.7.7.41). Catalysed by phosphatidate cytidylyltransferase: CDS1 (114057751), 114070487.
Phosphatidylcholine <=> Phosphatidate. Phosphatidylcholine + H2O <=> Phosphatidate + Choline (R01310, EC 3.1.4.4). Catalysed by phospholipase D1/2: PLD1; phospholipase D3/4: PLD4.
Phosphatidate <=> 1-Acyl-sn-glycerol 3-phosphate. Phosphatidate + CoA <=> 1-Acyl-sn-glycerol 3-phosphate + Acyl-CoA (R02241, EC 2.3.1.51). Catalysed by lysophosphatidate acyltransferase: AGPAT2 (114059092), 114063787, AGPAT1 (114069183); lysocardiolipin and lysophospholipid acyltransferase: LCLAT1 (114069923); lysophospholipid acyltransferase 1/2: MBOAT2 (114060758), MBOAT1 (114065733); lysophosphatidic acid acyltransferase / lysophosphatidylinositol acyltransferase: AGPAT3 (114055033), AGPAT4 (114055653); lysophosphatidiate acyltransferase: AGPAT5 (114064845).
1,2-Diacyl-sn-glycerol <=> Phosphatidate. ATP + 1,2-Diacyl-sn-glycerol <=> ADP + Phosphatidate (R02240, EC 2.7.1.107). Catalysed by diacylglycerol kinase (ATP): DGKB (114054593), DGKD (114054837), DGKE (114056832), DGKQ (114057873), DGKZ (114059076), DGKH (114059908), DGKI (114064293), 114064521, DGKK (114068303), DGKA (114070805).
Links Triacylglycerol and 1,2-Diacyl-sn-glycerol. Triacylglycerol + CoA <=> 1,2-Diacyl-sn-glycerol + Acyl-CoA (R02251, EC 2.3.1.20). Catalysed by diacylglycerol O-acyltransferase 2: DGAT2 (114059609), 114065167.
Phosphatidylcholine <=> (9Z,12Z,15Z)-Octadecatrienoic acid. Phosphatidylcholine + H2O <=> 1-Acyl-sn-glycero-3-phosphocholine + (9Z,12Z,15Z)-Octadecatrienoic acid (R07859, EC 3.1.1.4). Catalysed by secretory phospholipase A2: PLA2G10 (114055120), PLA2G1B (114056617), PROCA1 (114060470), PLA2G3 (114063235), PLA2G12B (114067581), PLA2G12A (114068461), 114068816, 114068817, 114068818; phospholipase B1, membrane-associated: PLB1 (114064850); cytosolic phospholipase A2: 114056465, 114056470, 114056487; calcium-independent phospholipase A2: PLA2G6 (114055386).
Phosphatidylethanolamine <=> 1,2-Diacyl-sn-glycerol. Phosphatidylethanolamine + H2O <=> 1,2-Diacyl-sn-glycerol + Ethanolamine phosphate (R02052, EC 3.1.4.62). Catalysed by sphingomyelin synthase / ceramide phosphoethanolamine synthase / phosphatidylethanolamine phospholipase C: SGMS2 (114057904), SGMS1 (114072037); ceramide phosphoethanolamine synthase / phosphatidylethanolamine phospholipase C: SAMD8 (114063674).
Phosphatidylethanolamine <=> Phosphatidyl-N-methylethanolamine. S-Adenosyl-L-methionine + Phosphatidylethanolamine <=> S-Adenosyl-L-homocysteine + Phosphatidyl-N-methylethanolamine (R02056, EC 2.1.1.17). Catalysed by phosphatidylethanolamine/phosphatidyl-N-methylethanolamine N-methyltransferase: PEMT (114065976).
Phosphatidyl-N-methylethanolamine <=> Phosphatidyl-N-dimethylethanolamine. S-Adenosyl-L-methionine + Phosphatidyl-N-methylethanolamine <=> S-Adenosyl-L-homocysteine + Phosphatidyl-N-dimethylethanolamine (R03424, EC 2.1.1.71). Catalysed by phosphatidylethanolamine/phosphatidyl-N-methylethanolamine N-methyltransferase: PEMT.
Phosphatidyl-N-dimethylethanolamine <=> Phosphatidylcholine. S-Adenosyl-L-methionine + Phosphatidyl-N-dimethylethanolamine <=> S-Adenosyl-L-homocysteine + Phosphatidylcholine (R01320, EC 2.1.1.71). Catalysed by phosphatidylethanolamine/phosphatidyl-N-methylethanolamine N-methyltransferase: PEMT.
Phosphatidylethanolamine <=> 1,2-Diacyl-sn-glycerol. CDP-ethanolamine + 1,2-Diacyl-sn-glycerol <=> CMP + Phosphatidylethanolamine (R02057, EC 2.7.8.1). Catalysed by ethanolaminephosphotransferase: 114060604, SELENOI (114072280); choline/ethanolamine phosphotransferase: 114071758.
Phosphatidylserine <=> Phosphatidylethanolamine. Phosphatidylethanolamine + L-Serine <=> Phosphatidylserine + Ethanolamine (R07376, EC 2.7.8.29). Catalysed by phosphatidylserine synthase 2: PTDSS2 (114063288).
ADP <=> ATP. ATP + NDP <=> ADP + Nucleoside triphosphate (R00331, EC 2.7.4.6). Catalysed by nucleoside-diphosphate kinase: 114055940, 114055941, NME3 (114060270), NME7 (114064575), 114067198, NME6 (114072030); adenylate/nucleoside-diphosphate kinase: AK9 (114065523).
L-Ornithine <=> L-Glutamate 5-semialdehyde. L-Ornithine + 2-Oxoglutarate <=> L-Glutamate 5-semialdehyde + L-Glutamate (R00667, EC 2.6.1.13). Catalysed by ornithine--oxo-acid transaminase: OAT (114061000).
L-Glutamate 5-semialdehyde <=> L-Glutamyl 5-phosphate. L-Glutamate 5-semialdehyde + Orthophosphate + NADP+ <=> L-Glutamyl 5-phosphate + NADPH + H+ (R03313, EC 1.2.1.41). Catalysed by delta-1-pyrroline-5-carboxylate synthetase: ALDH18A1.
L-Ornithine <=> Putrescine. L-Ornithine <=> Putrescine + CO2 (R00670, EC 4.1.1.17). Catalysed by ornithine decarboxylase: ODC1 (114058983).
N-Methylputrescine <=> 1-Methylpyrrolinium. N-Methylputrescine + Oxygen + H+ <=> 1-Methylpyrrolinium + Hydrogen peroxide + Ammonia (R04027, EC 1.4.3.21). Catalysed by primary-amine oxidase: 114073140, 114073141.
S-Adenosylmethioninamine + Putrescine <=> Spermidine. S-Adenosylmethioninamine + Putrescine <=> 5'-Methylthioadenosine + Spermidine (R01920, EC 2.5.1.16). Catalysed by spermidine synthase: SRM (114056896).
sn-Glycerol 3-phosphate <=> Glycerone phosphate. sn-Glycerol 3-phosphate + NAD+ <=> Glycerone phosphate + NADH + H+ (R00842, EC 1.1.1.8). Catalysed by glycerol-3-phosphate dehydrogenase (NAD+): GPD1L (114064540), 114067322, GPD1 (114069958).
sn-Glycerol 3-phosphate <=> Glycerone phosphate. sn-Glycerol 3-phosphate + FAD <=> Glycerone phosphate + FADH2 (R00848, EC 1.1.5.3). Catalysed by glycerol-3-phosphate dehydrogenase: GPD2 (114069163).
sn-Glycerol 3-phosphate <=> 1-Acyl-sn-glycerol 3-phosphate. sn-Glycerol 3-phosphate + Acyl-CoA <=> 1-Acyl-sn-glycerol 3-phosphate + CoA (R00851, EC 2.3.1.15). Catalysed by glycerol-3-phosphate O-acyltransferase 1/2: GPAM (114057392), 114073289; glycerol-3-phosphate O-acyltransferase 3/4: 114057752, 114057763, GPAT4 (114066433).
D-Ribulose 5-phosphate <=> D-Xylulose 5-phosphate (R01529, EC 5.1.3.1). Catalysed by ribulose-phosphate 3-epimerase: RPE (114059420).
4-Hydroxy-3-polyprenylbenzoate <=> 3,4-Dihydroxy-5-polyprenylbenzoate. 4-Hydroxy-3-polyprenylbenzoate + 2 Reduced [2Fe-2S] ferredoxin + Oxygen + 2 H+ <=> 3,4-Dihydroxy-5-polyprenylbenzoate + 2 Oxidized [2Fe-2S] ferredoxin + H2O (R08770, EC 1.14.15.45). Catalysed by 4-hydroxy-3-polyprenylbenzoate 5-hydroxylase / 2-methoxy-6-polyprenylphenol 4-hydroxylase: COQ6 (114055981).
3,4-Dihydroxy-5-polyprenylbenzoate <=> 3-Methoxy-4-hydroxy-5-polyprenylbenzoate. 3,4-Dihydroxy-5-polyprenylbenzoate + S-Adenosyl-L-methionine <=> 3-Methoxy-4-hydroxy-5-polyprenylbenzoate + S-Adenosyl-L-homocysteine (R08771, EC 2.1.1.114). Catalysed by polyprenyldihydroxybenzoate methyltransferase / 3-demethylubiquinol 3-O-methyltransferase: COQ3 (114066897).
3-Methoxy-4-hydroxy-5-polyprenylbenzoate <=> 2-Polyprenyl-6-methoxyphenol. 3-Methoxy-4-hydroxy-5-polyprenylbenzoate <=> 2-Polyprenyl-6-methoxyphenol + CO2 (R08772, EC 4.1.1.130). Catalysed by 4-hydroxy-3-methoxy-5-polyprenylbenzoate decarboxylase: COQ4 (114054542).
2-Polyprenyl-6-methoxyphenol <=> 2-Polyprenyl-6-methoxy-1,4-benzoquinone. 2-Polyprenyl-6-methoxyphenol + Oxygen <=> 2-Polyprenyl-6-methoxy-1,4-benzoquinone + H2O (R08773, EC 1.14.13.-). Catalysed by 4-hydroxy-3-polyprenylbenzoate 5-hydroxylase / 2-methoxy-6-polyprenylphenol 4-hydroxylase: COQ6.
2-Polyprenyl-6-methoxy-1,4-benzoquinone <=> 2-Polyprenyl-3-methyl-6-methoxy-1,4-benzoquinone. 2-Polyprenyl-6-methoxy-1,4-benzoquinone + S-Adenosyl-L-methionine <=> 2-Polyprenyl-3-methyl-6-methoxy-1,4-benzoquinone + S-Adenosyl-L-homocysteine (R08774). Catalysed by 2-methoxy-6-polyprenyl-1,4-benzoquinol methylase: COQ5.
2-Polyprenyl-3-methyl-6-methoxy-1,4-benzoquinone <=> 2-Polyprenyl-3-methyl-5-hydroxy-6-methoxy-1,4-benzoquinone. 2-Polyprenyl-3-methyl-6-methoxy-1,4-benzoquinone + Reduced acceptor + Oxygen <=> 2-Polyprenyl-3-methyl-5-hydroxy-6-methoxy-1,4-benzoquinone + Acceptor + H2O (R08775, EC 1.14.13.-). Catalysed by 3-demethoxyubiquinol 3-hydroxylase: COQ7.
2-Polyprenyl-3-methyl-5-hydroxy-6-methoxy-1,4-benzoquinone <=> Ubiquinone. 2-Polyprenyl-3-methyl-5-hydroxy-6-methoxy-1,4-benzoquinone + S-Adenosyl-L-methionine <=> Ubiquinone + S-Adenosyl-L-homocysteine (R08781, EC 2.1.1.64). Catalysed by polyprenyldihydroxybenzoate methyltransferase / 3-demethylubiquinol 3-O-methyltransferase: COQ3.
2-Polyprenyl-3-methyl-6-methoxy-1,4-benzoquinone <=> 2-Polyprenyl-3-methyl-5-hydroxy-6-methoxy-1,4-benzoquinone. 2-Polyprenyl-3-methyl-6-methoxy-1,4-benzoquinone + NADH + Oxygen <=> 2-Polyprenyl-3-methyl-5-hydroxy-6-methoxy-1,4-benzoquinone + NAD+ + H2O (R13408, EC 1.14.13.253). Catalysed by 3-demethoxyubiquinone 3-hydroxylase (NADH): COQ7.
D-Fructose 6-phosphate <=> D-Fructose 1,6-bisphosphate. ATP + D-Fructose 6-phosphate <=> ADP + D-Fructose 1,6-bisphosphate (R00756, EC 2.7.1.11). Catalysed by 6-phosphofructokinase 1: PFKL (114054794), PFKP (114069726).
D-Fructose 1,6-bisphosphate <=> Glycerone phosphate + D-Glyceraldehyde 3-phosphate (R01068, EC 4.1.2.13). Catalysed by fructose-bisphosphate aldolase, class I: ALDOB (114054653), ALDOC (114060455).
D-Glyceraldehyde 3-phosphate <=> Glycerone phosphate (R01015, EC 5.3.1.1). Catalysed by triosephosphate isomerase (TIM): TPI1 (114058172).
D-Glyceraldehyde 3-phosphate <=> 3-Phospho-D-glyceroyl phosphate. D-Glyceraldehyde 3-phosphate + Orthophosphate + NAD+ <=> 3-Phospho-D-glyceroyl phosphate + NADH + H+ (R01061, EC 1.2.1.12). Catalysed by glyceraldehyde 3-phosphate dehydrogenase (phosphorylating): GAPDH (114058195).
D-Glyceraldehyde 3-phosphate + D-Fructose 6-phosphate <=> D-Erythrose 4-phosphate + D-Xylulose 5-phosphate. D-Fructose 6-phosphate + D-Glyceraldehyde 3-phosphate <=> D-Erythrose 4-phosphate + D-Xylulose 5-phosphate (R01067, EC 2.2.1.1). Catalysed by transketolase: TKT (114058690).
D-Glyceraldehyde 3-phosphate + Sedoheptulose 7-phosphate <=> D-Xylulose 5-phosphate + D-Ribose 5-phosphate. Sedoheptulose 7-phosphate + D-Glyceraldehyde 3-phosphate <=> D-Ribose 5-phosphate + D-Xylulose 5-phosphate (R01641, EC 2.2.1.1). Catalysed by transketolase: TKT.
D-Ribose 5-phosphate <=> 5-Phospho-alpha-D-ribose 1-diphosphate. ATP + D-Ribose 5-phosphate <=> AMP + 5-Phospho-alpha-D-ribose 1-diphosphate (R01049, EC 2.7.6.1). Catalysed by ribose-phosphate pyrophosphokinase: PRPS1 (114066183), 114069627.
D-Ribose 5-phosphate <=> D-Ribulose 5-phosphate (R01056, EC 5.3.1.6). Catalysed by ribose 5-phosphate isomerase A: RPIA (114067205).
D-Glyceraldehyde 3-phosphate + Sedoheptulose 7-phosphate <=> D-Erythrose 4-phosphate + D-Fructose 6-phosphate. Sedoheptulose 7-phosphate + D-Glyceraldehyde 3-phosphate <=> D-Erythrose 4-phosphate + D-Fructose 6-phosphate (R08575, EC 2.2.1.2). Catalysed by transaldolase: TALDO1 (114067954).
D-Fructose 6-phosphate <=> D-Fructose 1,6-bisphosphate. D-Fructose 1,6-bisphosphate + H2O <=> D-Fructose 6-phosphate + Orthophosphate (R00762, EC 3.1.3.11). Catalysed by fructose-1,6-bisphosphatase I: 114056026, 114056034.
L-2-Aminoadipate <=> 2-Oxoadipate. L-2-Aminoadipate + 2-Oxoglutarate <=> 2-Oxoadipate + L-Glutamate (R01939, EC 2.6.1.39). Catalysed by kynurenine/2-aminoadipate aminotransferase: AADAT (114065438).
2-Oxoadipate <=> Glutaryl-CoA. 2-Oxoadipate + CoA + NAD+ <=> Glutaryl-CoA + CO2 + NADH + H+ (R01933, EC 1.2.1.-). Catalysed by dihydrolipoyl dehydrogenase: DLD; 2-oxoglutarate dehydrogenase E2 component (dihydrolipoamide succinyltransferase): DLST; 2-oxoadipate dehydrogenase E1 component: DHTKD1 (114066624).
L-2-Aminoadipate 6-semialdehyde <=> N6-(L-1,3-Dicarboxypropyl)-L-lysine. N6-(L-1,3-Dicarboxypropyl)-L-lysine + NAD+ + H2O <=> L-Glutamate + L-2-Aminoadipate 6-semialdehyde + NADH + H+ (R02313, EC 1.5.1.9). Catalysed by alpha-aminoadipic semialdehyde synthase: AASS (114064186).
N6-(L-1,3-Dicarboxypropyl)-L-lysine <=> L-Lysine. N6-(L-1,3-Dicarboxypropyl)-L-lysine + NADP+ + H2O <=> L-Lysine + 2-Oxoglutarate + NADPH + H+ (R00716, EC 1.5.1.8). Catalysed by alpha-aminoadipic semialdehyde synthase: AASS.
L-2-Aminoadipate <=> L-2-Aminoadipate 6-semialdehyde. L-2-Aminoadipate 6-semialdehyde + NAD+ + H2O <=> L-2-Aminoadipate + NADH + H+ (R03102, EC 1.2.1.31). Catalysed by aldehyde dehydrogenase family 7 member A1: ALDH7A1.
L-2-Aminoadipate <=> L-2-Aminoadipate 6-semialdehyde. L-2-Aminoadipate 6-semialdehyde + NADP+ + H2O <=> L-2-Aminoadipate + NADPH + H+ (R03103, EC 1.2.1.31). Catalysed by aldehyde dehydrogenase family 7 member A1: ALDH7A1.
Cephalosporin C <=> (7R)-7-(5-Carboxy-5-oxopentanoyl)aminocephalosporinate. Cephalosporin C + H2O + Oxygen <=> (7R)-7-(5-Carboxy-5-oxopentanoyl)aminocephalosporinate + Ammonia + Hydrogen peroxide (R07400, EC 1.4.3.3). Catalysed by D-amino-acid oxidase: DAO (114062674).
S-Adenosyl-L-methionine <=> S-Adenosylmethioninamine. S-Adenosyl-L-methionine + H+ <=> S-Adenosylmethioninamine + CO2 (R00178, EC 4.1.1.50). Catalysed by S-adenosylmethionine decarboxylase: AMD1 (114066684).
L-Arginine <=> Urea + L-Ornithine. L-Arginine + H2O <=> L-Ornithine + Urea (R00551, EC 3.5.3.1). Catalysed by arginase: ARG2 (114062534).
L-Arginine <=> L-Citrulline. 2 L-Arginine + 4 Oxygen + 3 NADPH + 3 H+ <=> 2 Nitric oxide + 2 L-Citrulline + 3 NADP+ + 4 H2O (R00557, EC 1.14.13.39). Catalysed by nitric-oxide synthase, brain: NOS1 (114071586); nitric-oxide synthase, inducible: NOS2 (114057504); nitric-oxide synthase, endothelial: NOS3 (114068013).
L-Arginine <=> Agmatine. L-Arginine <=> Agmatine + CO2 (R00566, EC 4.1.1.19). Catalysed by arginine decarboxylase: AZIN2 (114068988).
Propanoyl-CoA <=> (S)-Methylmalonyl-CoA. ATP + Propanoyl-CoA + HCO3- <=> ADP + Orthophosphate + (S)-Methylmalonyl-CoA (R01859, EC 6.4.1.3). Catalysed by propionyl-CoA carboxylase alpha subunit: PCCA (114055818); propionyl-CoA carboxylase beta subunit: PCCB (114054787).
Isocitrate <=> 2-Oxoglutarate. Isocitrate + NAD+ <=> 2-Oxoglutarate + CO2 + NADH + H+ (R00709, EC 1.1.1.41). Catalysed by isocitrate dehydrogenase (NAD+): IDH3A (114066692), 114071165.
Isocitrate <=> Oxalosuccinate. Isocitrate + NADP+ <=> Oxalosuccinate + NADPH + H+ (R01899, EC 1.1.1.42). Catalysed by isocitrate dehydrogenase: IDH1 (114055773), IDH2 (114064274).
Oxalosuccinate <=> 2-Oxoglutarate. Oxalosuccinate <=> 2-Oxoglutarate + CO2 (R00268, EC 1.1.1.42). Catalysed by isocitrate dehydrogenase: IDH1, IDH2.
(S)-Malate <=> Fumarate. (S)-Malate <=> Fumarate + H2O (R01082, EC 4.2.1.2). Catalysed by fumarate hydratase, class II: FH (114060982).
D-Glucose 1-phosphate <=> alpha-D-Glucose 6-phosphate (R00959, EC 5.4.2.2). Catalysed by phosphoglucomutase: PGM1 (114061054); phosphoglucomutase / phosphopentomutase: PGM2 (114059746).
alpha-D-Glucose 6-phosphate <=> beta-D-Glucose 6-phosphate (R02739, EC 5.3.1.9). Catalysed by glucose-6-phosphate isomerase: GPI (114062747).
beta-D-Glucose 6-phosphate <=> D-Glucono-1,5-lactone 6-phosphate. beta-D-Glucose 6-phosphate + NADP+ <=> D-Glucono-1,5-lactone 6-phosphate + NADPH + H+ (R02736, EC 1.1.1.363, 1.1.1.49). Catalysed by hexose-6-phosphate dehydrogenase: H6PD (114056872).
D-Glucono-1,5-lactone 6-phosphate <=> 6-Phospho-D-gluconate. D-Glucono-1,5-lactone 6-phosphate + H2O <=> 6-Phospho-D-gluconate (R02035, EC 3.1.1.31). Catalysed by hexose-6-phosphate dehydrogenase: H6PD.
6-Phospho-D-gluconate <=> D-Ribulose 5-phosphate. 6-Phospho-D-gluconate + NADP+ <=> D-Ribulose 5-phosphate + CO2 + NADPH + H+ (R01528, EC 1.1.1.44). Catalysed by 6-phosphogluconate dehydrogenase: PGD (114056887).
6-Phospho-D-gluconate <=> D-Ribulose 5-phosphate. 6-Phospho-D-gluconate + NAD+ <=> D-Ribulose 5-phosphate + CO2 + NADH + H+ (R10221, EC 1.1.1.343). Catalysed by 6-phosphogluconate dehydrogenase: PGD.
alpha-D-Glucose 6-phosphate <=> beta-D-Fructose 6-phosphate (R02740, EC 5.3.1.9). Catalysed by glucose-6-phosphate isomerase: GPI.
alpha-D-Glucose 6-phosphate <=> D-Fructose 6-phosphate (R13199, EC 5.3.1.9). Catalysed by glucose-6-phosphate isomerase: GPI.
D-Glucose 1-phosphate <=> D-Glucose 6-phosphate (R08639, EC 5.4.2.2). Catalysed by phosphoglucomutase: PGM1.
D-Glucose 6-phosphate <=> D-Glucose. ATP + D-Glucose <=> ADP + D-Glucose 6-phosphate (R00299, EC 2.7.1.1, 2.7.1.2). Catalysed by hexokinase: HK3 (114063836), 114066290, 114066291, 114071203, 114072590; glucokinase: GCK (114071694).
D-Glucono-1,5-lactone <=> D-Gluconic acid. D-Glucono-1,5-lactone + H2O <=> D-Gluconic acid (R01519, EC 3.1.1.17). Catalysed by gluconolactonase: 114059550.
D-Gluconic acid <=> 6-Phospho-D-gluconate. ATP + D-Gluconic acid <=> ADP + 6-Phospho-D-gluconate (R01737, EC 2.7.1.12). Catalysed by gluconokinase: IDNK (114055785).
D-Glucose 6-phosphate <=> D-Glucose. D-Glucose 6-phosphate + H2O <=> D-Glucose + Orthophosphate (R00303, EC 3.1.3.9). Catalysed by glucose-6-phosphatase: G6PC1 (114063657), G6PC3 (114069040), G6PC2 (114073752).
D-Glucose 6-phosphate <=> D-Fructose 6-phosphate (R00771, EC 5.3.1.9). Catalysed by glucose-6-phosphate isomerase: GPI.
D-Glucose 6-phosphate <=> 1D-myo-Inositol 3-phosphate (R07324, EC 5.5.1.4). Catalysed by myo-inositol-1-phosphate synthase: ISYNA1 (114070018).
1D-myo-Inositol 3-phosphate <=> myo-Inositol. 1D-myo-Inositol 3-phosphate + H2O <=> myo-Inositol + Orthophosphate (R01187, EC 3.1.3.25). Catalysed by myo-inositol-1(or 4)-monophosphatase: IMPA2 (114065522), IMPA1 (114068892).
Starch <=> D-Glucose 1-phosphate. Starch + Orthophosphate <=> Amylose + D-Glucose 1-phosphate (R02111, EC 2.4.1.1). Catalysed by glycogen phosphorylase: PYGB (114066752), PYGL (114069687), 114070370; glycogen debranching enzyme: AGL (114061659).
Starch <=> Maltose + Dextrin. Starch <=> Dextrin + Maltose (R02112, EC 3.2.1.1). Catalysed by alpha-amylase: 114061676.
Maltodextrin <=> Maltose. Maltodextrin + H2O <=> Maltose (R11262, EC 3.2.1.1). Catalysed by alpha-amylase: 114061676.
Succinate <=> Succinyl-CoA. GTP + Succinate + CoA <=> GDP + Orthophosphate + Succinyl-CoA (R00432, EC 6.2.1.4). Catalysed by succinyl-CoA synthetase alpha subunit: SUCLG1 (114067331); succinyl-CoA synthetase beta subunit: SUCLG2 (114060101), SUCLA2 (114060919).
Succinate <=> Succinyl-CoA. ITP + Succinate + CoA <=> IDP + Orthophosphate + Succinyl-CoA (R00727, EC 6.2.1.4). Catalysed by succinyl-CoA synthetase alpha subunit: SUCLG1; succinyl-CoA synthetase beta subunit: SUCLG2, SUCLA2.
Succinate <=> Fumarate. Quinone + Succinate <=> Hydroquinone + Fumarate (R02164, EC 1.3.5.1). Catalysed by succinate dehydrogenase (ubiquinone) flavoprotein subunit: SDHA (114060981); succinate dehydrogenase (ubiquinone) iron-sulfur subunit: 114070887, 114073242; succinate dehydrogenase (ubiquinone) cytochrome b560 subunit: SDHC (114073425); succinate dehydrogenase (ubiquinone) membrane anchor subunit: SDHD (114065630).
L-Threonine <=> Glycine. L-Threonine <=> Glycine + Acetaldehyde (R00751, EC 4.1.2.48). Catalysed by threonine aldolase: 114060369.
L-Threonine <=> 2-Oxobutanoate. L-Threonine <=> 2-Oxobutanoate + Ammonia (R00996, EC 4.3.1.19). Catalysed by threonine dehydratase: 114055813; L-serine/L-threonine ammonia-lyase: SDSL.
Fe-coproporphyrin III <=> Coproporphyrin III. Fe-coproporphyrin III + 2 H+ <=> Coproporphyrin III + Fe2+ (R11329, EC 4.99.1.9). Catalysed by protoporphyrin/coproporphyrin ferrochelatase: FECH.
Aminofructose 6-phosphate <=> Iminoerythrose 4-phosphate. Aminofructose 6-phosphate + D-Ribose 5-phosphate <=> Iminoerythrose 4-phosphate + Sedoheptulose 7-phosphate (R06590, EC 2.2.1.1). Catalysed by transketolase: TKT.
Cadaverine <=> 5-Aminopentanal. Cadaverine + H2O + Oxygen <=> 5-Aminopentanal + Ammonia + Hydrogen peroxide (R06740, EC 1.4.3.21). Catalysed by primary-amine oxidase: 114073140, 114073141.
AMP <=> ADP. ADP + H2O <=> AMP + Orthophosphate (R00122, EC 3.6.1.5). Catalysed by apyrase: ENTPD8, ENTPD3, ENTPD1.
AMP <=> ADP. ATP + AMP <=> 2 ADP (R00127, EC 2.7.4.3). Catalysed by adenylate kinase: AK1 (114054553), AK7 (114056931), AK4 (114061076), AK2 (114068989), AK5 (114070688), AK8 (114073792); adenylate kinase: AK6 (114055229); adenylate/nucleoside-diphosphate kinase: AK9.
AMP <=> IMP. AMP + H2O <=> IMP + Ammonia (R00181, EC 3.5.4.6). Catalysed by AMP deaminase: AMPD3 (114057796), AMPD1 (114064398).
IMP <=> 1-(5'-Phosphoribosyl)-5-formamido-4-imidazolecarboxamide. IMP + H2O <=> 1-(5'-Phosphoribosyl)-5-formamido-4-imidazolecarboxamide (R01127, EC 3.5.4.10). Catalysed by phosphoribosylaminoimidazolecarboxamide formyltransferase / IMP cyclohydrolase: ATIC (114060669).
IMP <=> Xanthosine 5'-phosphate. IMP + NAD+ + H2O <=> Xanthosine 5'-phosphate + NADH + H+ (R01130, EC 1.1.1.205). Catalysed by IMP dehydrogenase: IMPDH2 (114056787), 114072754.
Xanthosine 5'-phosphate <=> Xanthosine. Xanthosine 5'-phosphate + H2O <=> Xanthosine + Orthophosphate (R02719, EC 3.1.3.5). Catalysed by 5'-nucleotidase: 114059854, NT5C (114063384), NT5M (114065989), 114066055, NT5C2 (114066276), NT5C1A (114067740), 114070271; 5'-nucleotidase: NT5E (114065509).
Xanthosine <=> Xanthine. Xanthosine + Orthophosphate <=> Xanthine + alpha-D-Ribose 1-phosphate (R02297, EC 2.4.2.1). Catalysed by purine-nucleoside phosphorylase: PNP (114063439).
AMP <=> ADP. Nucleoside triphosphate + AMP <=> NDP + ADP (R00333, EC 2.7.4.10). Catalysed by nucleoside-triphosphate--adenylate kinase: AK3 (114057339).
L-Asparagine <=> L-Aspartate. L-Asparagine + H2O <=> L-Aspartate + Ammonia (R00485, EC 3.5.1.1). Catalysed by L-asparaginase / beta-aspartyl-peptidase: ASRGL1 (114057624).
Sulfate <=> Adenylyl sulfate. ATP + Sulfate <=> Diphosphate + Adenylyl sulfate (R00529, EC 2.7.7.4). Catalysed by 3'-phosphoadenosine 5'-phosphosulfate synthase: PAPSS1 (114057907), PAPSS2 (114069296).
L-Asparagine <=> L-Aspartate. ATP + L-Aspartate + L-Glutamine + H2O <=> AMP + Diphosphate + L-Asparagine + L-Glutamate (R00578, EC 6.3.5.4). Catalysed by asparagine synthase (glutamine-hydrolysing): ASNS (114073084).
N-Acetylornithine <=> L-Ornithine. N-Acetylornithine + H2O <=> Acetate + L-Ornithine (R00669, EC 3.5.1.14). Catalysed by aminoacylase: 114058684.
(S)-Lactate <=> Pyruvate. (S)-Lactate + NAD+ <=> Pyruvate + NADH + H+ (R00703, EC 1.1.1.27). Catalysed by L-lactate dehydrogenase: 114059450, LDHB (114068603).
Ethanol <=> Acetaldehyde. Ethanol + NADP+ <=> Acetaldehyde + NADPH + H+ (R00746, EC 1.1.1.2). Catalysed by alcohol dehydrogenase (NADP+): AKR1A1 (114062136).
Ethanol <=> Acetaldehyde. Ethanol + NAD+ <=> Acetaldehyde + NADH + H+ (R00754, EC 1.1.1.1). Catalysed by S-(hydroxymethyl)glutathione dehydrogenase / alcohol dehydrogenase: 114066891; alcohol dehydrogenase 1/7: 114062699.
5-Phosphoribosylamine <=> 5-Phospho-alpha-D-ribose 1-diphosphate. 5-Phosphoribosylamine + Diphosphate + L-Glutamate <=> L-Glutamine + 5-Phospho-alpha-D-ribose 1-diphosphate + H2O (R01072, EC 2.4.2.14). Catalysed by amidophosphoribosyltransferase: PPAT (114058313).
L-Leucine <=> 4-Methyl-2-oxopentanoate. L-Leucine + 2-Oxoglutarate <=> 4-Methyl-2-oxopentanoate + L-Glutamate (R01090, EC 2.6.1.42). Catalysed by branched-chain amino acid aminotransferase: BCAT1.
Butanoyl-CoA <=> Crotonoyl-CoA. Butanoyl-CoA + FAD <=> FADH2 + Crotonoyl-CoA (R01175, EC 1.3.3.6, 1.3.8.1, 1.3.8.7). Catalysed by acyl-CoA oxidase: ACOX3, ACOX1; butyryl-CoA dehydrogenase: ACADS (114056627); acyl-CoA dehydrogenase: ACADM (114065491); short-chain 2-methylacyl-CoA dehydrogenase: ACADSB (114070836).
alpha-D-Glucose <=> beta-D-Glucose (R01602, EC 5.1.3.3). Catalysed by aldose 1-epimerase: GALM (114060051).
beta-D-Glucose <=> beta-D-Glucose 6-phosphate. ATP + beta-D-Glucose <=> ADP + beta-D-Glucose 6-phosphate (R01600, EC 2.7.1.1, 2.7.1.2). Catalysed by hexokinase: HK3, 114066290, 114066291, 114071203, 114072590; glucokinase: GCK.
beta-D-Glucose <=> beta-D-Glucose 6-phosphate. beta-D-Glucose + ADP <=> beta-D-Glucose 6-phosphate + AMP (R09086, EC 2.7.1.147). Catalysed by ADP-dependent glucokinase: ADPGK (114059930).
alpha-D-Glucose <=> alpha-D-Glucose 6-phosphate. ATP + alpha-D-Glucose <=> ADP + alpha-D-Glucose 6-phosphate (R01786, EC 2.7.1.1, 2.7.1.2). Catalysed by hexokinase: HK3, 114066290, 114066291, 114071203, 114072590; glucokinase: GCK.
(S)-3-Hydroxybutanoyl-CoA <=> Acetoacetyl-CoA. (S)-3-Hydroxybutanoyl-CoA + NAD+ <=> Acetoacetyl-CoA + NADH + H+ (R01975, EC 1.1.1.35). Catalysed by 3-hydroxyacyl-CoA dehydrogenase: HADH (114057905); enoyl-CoA hydratase / 3-hydroxyacyl-CoA dehydrogenase / 3,2-trans-enoyl-CoA isomerase: EHHADH (114054815).
2-Hexaprenyl-3-methyl-5-hydroxy-6-methoxy-1,4-benzoquinone <=> Ubiquinone-6. 2-Hexaprenyl-3-methyl-5-hydroxy-6-methoxy-1,4-benzoquinone + S-Adenosyl-L-methionine <=> Ubiquinone-6 + S-Adenosyl-L-homocysteine (R02175, EC 2.1.1.64). Catalysed by polyprenyldihydroxybenzoate methyltransferase / 3-demethylubiquinol 3-O-methyltransferase: COQ3.
Bilirubin <=> Bilirubin beta-diglucuronide. 2 UDP-glucuronate + Bilirubin <=> 2 UDP + Bilirubin beta-diglucuronide (R02389, EC 2.4.1.17). Catalysed by glucuronosyltransferase: 114062180, 114070160, 114070162, 114070163, 114070164, 114070165, 114070169, 114070339, 114071180, 114071182, 114071183, 114071184, 114071185, 114071187, 114071188, 114071189.
Bilirubin beta-diglucuronide <=> D-Urobilinogen. Bilirubin beta-diglucuronide + 2 H2O + 3 Reduced acceptor <=> D-Urobilinogen + 2 D-Glucuronate + 3 Acceptor (R04979, EC 3.2.1.31). Catalysed by beta-glucuronidase: GUSB (114060511).
Bilirubin <=> Biliverdin. Bilirubin + NAD+ <=> Biliverdin + NADH + H+ (R02391, EC 1.3.1.24). Catalysed by biliverdin reductase: BLVRA (114066665).
Bilirubin <=> Biliverdin. Bilirubin + NADP+ <=> Biliverdin + NADPH + H+ (R02393, EC 1.3.1.24). Catalysed by biliverdin reductase: BLVRA.
Long-chain acyl-CoA <=> Long-chain fatty acid. Long-chain acyl-CoA + H2O <=> Long-chain fatty acid + CoA (R09450, EC 3.1.2.2). Catalysed by acyl-coenzyme A thioesterase 7: ACOT7 (114060107).
Long-chain acyl-CoA <=> Long-chain alcohol. Long-chain acyl-CoA + 2 NADPH + 2 H+ <=> Long-chain alcohol + 2 NADP+ + CoA (R10104, EC 1.2.1.84). Catalysed by alcohol-forming fatty acyl-CoA reductase: FAR1 (114056534), 114069071.
(S)-3-Hydroxybutanoyl-CoA <=> Crotonoyl-CoA. (S)-3-Hydroxybutanoyl-CoA <=> Crotonoyl-CoA + H2O (R03026, EC 4.2.1.17). Catalysed by enoyl-CoA hydratase: ECHS1 (114067586); enoyl-CoA hydratase / 3-hydroxyacyl-CoA dehydrogenase / 3,2-trans-enoyl-CoA isomerase: EHHADH; enoyl-CoA hydratase / long-chain 3-hydroxyacyl-CoA dehydrogenase: HADHA (114071979).
(S)-2-Methylbutanoyl-CoA <=> 2-Methylbut-2-enoyl-CoA. (S)-2-Methylbutanoyl-CoA + Acceptor <=> 2-Methylbut-2-enoyl-CoA + Reduced acceptor (R03172, EC 1.3.8.1, 1.3.8.5, 1.3.8.7). Catalysed by butyryl-CoA dehydrogenase: ACADS; acyl-CoA dehydrogenase: ACADM; short-chain 2-methylacyl-CoA dehydrogenase: ACADSB.
Links (S)-2-Methylbutanoyl-CoA and CoA. (S)-2-Methylbutanoyl-CoA + Enzyme N6-(dihydrolipoyl)lysine <=> CoA + [Dihydrolipoyllysine-residue (2-methylpropanoyl)transferase] S-(2-methylbutanoyl)dihydrolipoyllysine (R03174, EC 2.3.1.168). Catalysed by 2-oxoisovalerate dehydrogenase E2 component (dihydrolipoyl transacylase): DBT (114061661).
Calcidiol <=> Vitamin D3. Calcidiol + [Oxidized NADPH---hemoprotein reductase] + H2O <=> Vitamin D3 + [Reduced NADPH---hemoprotein reductase] + Oxygen (R03611, EC 1.14.14.24). Catalysed by vitamin D 25-hydroxylase: 114060398.
5-Phosphoribosylamine <=> 5'-Phosphoribosylglycinamide. ATP + 5-Phosphoribosylamine + Glycine <=> ADP + Orthophosphate + 5'-Phosphoribosylglycinamide (R04144, EC 6.3.4.13). Catalysed by phosphoribosylamine--glycine ligase / phosphoribosylglycinamide formyltransferase / phosphoribosylformylglycinamidine cyclo-ligase: GART (114070711).
5'-Phosphoribosylglycinamide <=> 5'-Phosphoribosyl-N-formylglycinamide. 10-Formyltetrahydrofolate + 5'-Phosphoribosylglycinamide <=> Tetrahydrofolate + 5'-Phosphoribosyl-N-formylglycinamide (R04325, EC 2.1.2.2). Catalysed by phosphoribosylamine--glycine ligase / phosphoribosylglycinamide formyltransferase / phosphoribosylformylglycinamidine cyclo-ligase: GART.
2-(Formamido)-N1-(5'-phosphoribosyl)acetamidine <=> Aminoimidazole ribotide. ATP + 2-(Formamido)-N1-(5'-phosphoribosyl)acetamidine <=> ADP + Orthophosphate + Aminoimidazole ribotide (R04208, EC 6.3.3.1). Catalysed by phosphoribosylamine--glycine ligase / phosphoribosylglycinamide formyltransferase / phosphoribosylformylglycinamidine cyclo-ligase: GART.
1-(5-Phospho-D-ribosyl)-5-amino-4-imidazolecarboxylate <=> Aminoimidazole ribotide. 1-(5-Phospho-D-ribosyl)-5-amino-4-imidazolecarboxylate <=> Aminoimidazole ribotide + CO2 (R04209, EC 4.1.1.21). Catalysed by phosphoribosylaminoimidazole carboxylase / phosphoribosylaminoimidazole-succinocarboxamide synthase: 114058312, PAICS (114058315).
1-(5-Phospho-D-ribosyl)-5-amino-4-imidazolecarboxylate <=> 1-(5'-Phosphoribosyl)-5-amino-4-(N-succinocarboxamide)-imidazole. ATP + 1-(5-Phospho-D-ribosyl)-5-amino-4-imidazolecarboxylate + L-Aspartate <=> ADP + Orthophosphate + 1-(5'-Phosphoribosyl)-5-amino-4-(N-succinocarboxamide)-imidazole (R04591, EC 6.3.2.6). Catalysed by phosphoribosylaminoimidazole carboxylase / phosphoribosylaminoimidazole-succinocarboxamide synthase: 114058312, PAICS.
1-(5'-Phosphoribosyl)-5-amino-4-(N-succinocarboxamide)-imidazole <=> 1-(5'-Phosphoribosyl)-5-amino-4-imidazolecarboxamide. 1-(5'-Phosphoribosyl)-5-amino-4-(N-succinocarboxamide)-imidazole <=> Fumarate + 1-(5'-Phosphoribosyl)-5-amino-4-imidazolecarboxamide (R04559, EC 4.3.2.2). Catalysed by adenylosuccinate lyase: ADSL (114055350).
1-(5'-Phosphoribosyl)-5-amino-4-imidazolecarboxamide <=> 1-(5'-Phosphoribosyl)-5-formamido-4-imidazolecarboxamide. 10-Formyltetrahydrofolate + 1-(5'-Phosphoribosyl)-5-amino-4-imidazolecarboxamide <=> Tetrahydrofolate + 1-(5'-Phosphoribosyl)-5-formamido-4-imidazolecarboxamide (R04560, EC 2.1.2.3). Catalysed by phosphoribosylaminoimidazolecarboxamide formyltransferase / IMP cyclohydrolase: ATIC.
(2S,3S)-3-Hydroxy-2-methylbutanoyl-CoA <=> 2-Methylacetoacetyl-CoA. (2S,3S)-3-Hydroxy-2-methylbutanoyl-CoA + NAD+ <=> 2-Methylacetoacetyl-CoA + NADH + H+ (R04203, EC 1.1.1.35). Catalysed by 3-hydroxyacyl-CoA dehydrogenase: HADH; enoyl-CoA hydratase / 3-hydroxyacyl-CoA dehydrogenase / 3,2-trans-enoyl-CoA isomerase: EHHADH.
(2S,3S)-3-Hydroxy-2-methylbutanoyl-CoA <=> 2-Methylbut-2-enoyl-CoA. (2S,3S)-3-Hydroxy-2-methylbutanoyl-CoA <=> 2-Methylbut-2-enoyl-CoA + H2O (R04204, EC 4.2.1.17). Catalysed by enoyl-CoA hydratase: ECHS1; enoyl-CoA hydratase / 3-hydroxyacyl-CoA dehydrogenase / 3,2-trans-enoyl-CoA isomerase: EHHADH; enoyl-CoA hydratase / long-chain 3-hydroxyacyl-CoA dehydrogenase: HADHA.
Lathosterol <=> 7-Dehydrocholesterol. Lathosterol + 2 Ferrocytochrome b5 + Oxygen + 2 H+ <=> 7-Dehydrocholesterol + 2 Ferricytochrome b5 + 2 H2O (R07215, EC 1.14.19.20). Catalysed by Delta7-sterol 5-desaturase: SC5D, 114072326.
1,7-Dimethylxanthine <=> 1,7-Dimethyluric acid. 1,7-Dimethylxanthine + Oxygen + H2O <=> 1,7-Dimethyluric acid + Hydrogen peroxide (R07977, EC 1.17.3.2). Catalysed by xanthine dehydrogenase/oxidase: XDH (114073409).
alpha-D-Glucose <=> alpha-D-Glucose 6-phosphate. alpha-D-Glucose + ADP <=> alpha-D-Glucose 6-phosphate + AMP (R09085, EC 2.7.1.147). Catalysed by ADP-dependent glucokinase: ADPGK.
Very-long-chain (3R)-3-hydroxyacyl-CoA <=> Very-long-chain 3-oxoacyl-CoA. Very-long-chain (3R)-3-hydroxyacyl-CoA + NADP+ <=> Very-long-chain 3-oxoacyl-CoA + NADPH + H+ (R10826, EC 1.1.1.330). Catalysed by 17beta-estradiol 17-dehydrogenase / very-long-chain 3-oxoacyl-CoA reductase: HSD17B12 (114062366).
Very-long-chain (3R)-3-hydroxyacyl-CoA <=> Very-long-chain trans-2,3-dehydroacyl-CoA. Very-long-chain (3R)-3-hydroxyacyl-CoA <=> Very-long-chain trans-2,3-dehydroacyl-CoA + H2O (R10827, EC 4.2.1.134). Catalysed by very-long-chain (3R)-3-hydroxyacyl-CoA dehydratase: HACD3 (114055277), HACD4 (114056566), HACD2 (114058105), HACD1 (114066705).
Very-long-chain trans-2,3-dehydroacyl-CoA <=> Very-long-chain acyl-CoA. Very-long-chain acyl-CoA + NADP+ <=> Very-long-chain trans-2,3-dehydroacyl-CoA + NADPH + H+ (R10828, EC 1.3.1.93). Catalysed by very-long-chain enoyl-CoA reductase: TECR (114055627).
UDP-glucose <=> D-Glucose 1-phosphate. UDP-glucose + H2O <=> UMP + D-Glucose 1-phosphate (R00287, EC 3.6.1.9). Catalysed by ectonucleotide pyrophosphatase/phosphodiesterase family member 1/3: ENPP1 (114064426), 114070221.
UDP-glucose <=> D-Glucose 1-phosphate. UTP + D-Glucose 1-phosphate <=> Diphosphate + UDP-glucose (R00289, EC 2.7.7.9). Catalysed by UTP--glucose-1-phosphate uridylyltransferase: UGP2 (114064798).
UDP-glucose <=> Amylose. UDP-glucose + Amylose <=> UDP + Amylose (R00292, EC 2.4.1.11). Catalysed by glycogen synthase: GYS2 (114068604); glycogenin: GYG2 (114061201), GYG1 (114061414).
D-Fructose <=> D-Fructose 6-phosphate. ATP + D-Fructose <=> ADP + D-Fructose 6-phosphate (R00760, EC 2.7.1.1). Catalysed by hexokinase: HK3, 114066290, 114066291, 114071203, 114072590.
Sucrose <=> D-Fructose. Sucrose + H2O <=> D-Fructose + D-Glucose (R00801, EC 3.2.1.20). Catalysed by alpha-glucosidase: 114060568; maltase-glucoamylase: SI (114063685); lysosomal alpha-glucosidase: 114054771, GAA (114068226); neutral alpha-glucosidase C: GANC (114056481).
(S)-3-Methyl-2-oxopentanoic acid + Enzyme N6-(lipoyl)lysine <=> [Dihydrolipoyllysine-residue (2-methylpropanoyl)transferase] S-(2-methylbutanoyl)dihydrolipoyllysine + CO2 (R04225, EC 1.2.4.4). Catalysed by 2-oxoisovalerate dehydrogenase E1 component subunit beta: BCKDHB (114070040).
Episterol + 2 Ferrocytochrome b5 + Oxygen + 2 H+ <=> 5,7,24(28)-Ergostatrienol + 2 Ferricytochrome b5 + 2 H2O (R07505). Catalysed by Delta7-sterol 5-desaturase: SC5D, 114072326.
Enzyme N6-(dihydrolipoyl)lysine + NAD+ <=> Enzyme N6-(lipoyl)lysine + NADH + H+ (R07618, EC 1.8.1.4). Catalysed by dihydrolipoyl dehydrogenase: DLD.

Other genes on the map
PDHX (114056741): dihydrolipoamide dehydrogenase-binding protein of pyruvate dehydrogenase complex [K13997]
BPNT2 (114060203): Golgi-resident PAP phosphatase [K15759; EC 3.1.3.7]

This pathway is Biosynthesis of secondary metabolites - Empidonax traillii (willow flycatcher).
KEGG pathway etl01110

Modules complete in this genome
C10-C20 isoprenoid biosynthesis, non-plant eukaryotes (M00367)
Heme biosynthesis, animals and fungi, glycine => heme (M00868)
